# Cardiolipin Biosynthesis CL(i-12:0/22:0/23:0/24:0) (SMP0339749)

Organism: Mus musculus
Category: Metabolite Pathway / Metabolic

## Description
Cardiolipin (CL) is an important component of the inner mitochondrial membrane where it constitutes about 20% of the total lipid composition. It is essential for the optimal function of numerous enzymes that are involved in mitochondrial energy metabolism (Wikipedia). Cardiolipin biosynthesis occurs mainly in the mitochondria, but there also exists an alternative synthesis route for CDP-diacylglycerol that takes place in the endoplasmic reticulum. This second route may supplement this pathway. All membrane-localized enzymes are coloured dark green in the image. First, dihydroxyacetone phosphate (or glycerone phosphate) from glycolysis is used by the cytosolic enzyme glycerol-3-phosphate dehydrogenase [NAD(+)] to synthesize sn-glycerol 3-phosphate. Second, the mitochondrial outer membrane enzyme glycerol-3-phosphate acyltransferase esterifies an acyl-group to the sn-1 position of sn-glycerol 3-phosphate to form 1-acyl-sn-glycerol 3-phosphate (lysophosphatidic acid or LPA). Third, the enzyme 1-acyl-sn-glycerol-3-phosphate acyltransferase converts LPA into phosphatidic acid (PA or 1,2-diacyl-sn-glycerol 3-phosphate) by esterifying an acyl-group to the sn-2 position of the glycerol backbone. PA is then transferred to the inner mitochondrial membrane to continue cardiolipin synthesis. Fourth, magnesium-dependent phosphatidate cytidylyltransferase catalyzes the conversion of PA into CDP-diacylglycerol. Fifth, CDP-diacylglycerol--glycerol-3-phosphate 3-phosphatidyltransferase synthesizes phosphatidylglycerophosphate (PGP). Sixth, phosphatidylglycerophosphatase and protein-tyrosine phosphatase dephosphorylates PGP to form phosphatidylglycerol (PG). Last, cardiolipin synthase catalyzes the synthesis of cardiolipin by transferring a phosphatidyl group from a second CDP-diacylglycerol to PG. It requires a divalent metal cation cofactor.

## References
PMID 3027100, PMID 3755721, PMID 3015943, PMID 1721057, PMID 16682971, PMID 16141072